Purine and Pyrimidine Biosynthesis in an organism or community that the file does not name
Subsystem of SRR9221909.asm1 (Gibbons-Lab/2021_microbiome_course_data), a genome-scale metabolic model of an organism or community that the file does not name. It holds 29 reactions and 28 genes.
The model file names no subsystems; reactions are grouped by the subsystem or pathway that their identifiers have in BiGG, VMH, KEGG or MetaCyc, so a group may be only a fragment of its pathway.

- L-Aspartate + GTP + IMP -> N6-(1,2-Dicarboxyethyl)-AMP + GDP + 2 H+ + Phosphate in the cytosol. Adenylosuccinate synthase (EC 6.3.4.4), encoded by k79_15_5.
- N6-(1,2-Dicarboxyethyl)-AMP <-> AMP + Fumarate in the cytosol. Adenylsuccinate lyase (EC 4.3.2.2), encoded by k79_15_10.
- (S)-2-[5-Amino-1-(5-phospho-D-ribosyl)imidazole-4-carboxamido]succinate <-> 5-Amino-1-(5-Phospho-D-ribosyl)imidazole-4-carboxamide + Fumarate in the cytosol. Adenylosuccinate lyase (EC 4.3.2.2), encoded by k79_15_10.
- 10-Formyltetrahydrofolate + 5-Amino-1-(5-Phospho-D-ribosyl)imidazole-4-carboxamide <-> 5-Formamido-1-(5-phospho-D-ribosyl)imidazole-4-carboxamide + 5,6,7,8-Tetrahydrofolate in the cytosol. Phosphoribosylaminoimidazolecarboxamide formyltransferase (EC 2.1.2.3), encoded by k79_101_4.
- H2O + IMP <-> 5-Formamido-1-(5-phospho-D-ribosyl)imidazole-4-carboxamide in the cytosol. IMP cyclohydrolase (EC 2.1.2.3, 3.5.4.10), encoded by k79_101_4.
- 10-Formyltetrahydrofolate + N1-(5-Phospho-D-ribosyl)glycinamide <-> N2-Formyl-N1-(5-phospho-D-ribosyl)glycinamide + H+ + 5,6,7,8-Tetrahydrofolate in the cytosol. Phosphoribosylglycinamide formyltransferase (EC 2.1.2.2), encoded by k79_101_3 or k79_101_5 or k79_101_6.
- ATP + N2-Formyl-N1-(5-phospho-D-ribosyl)glycinamide + L-Glutamine + H2O -> ADP + 2-(Formamido)-N1-(5-phospho-D-ribosyl)acetamidine + L-Glutamate + 2 H+ + Phosphate in the cytosol. Phosphoribosylformylglycinamidine synthase (EC 6.3.5.3), encoded by k79_101_9.
- ATP + 2-(Formamido)-N1-(5-phospho-D-ribosyl)acetamidine -> ADP + 5-amino-1-(5-phospho-D-ribosyl)imidazole + H+ + Phosphate in the cytosol. Phosphoribosylaminoimidazole synthase (EC 6.3.3.1), encoded by k79_101_3 or k79_101_6.
- 5-amino-1-(5-phospho-D-ribosyl)imidazole + ATP + Bicarbonate -> 5-phosphoribosyl-5-carboxyaminoimidazole + ADP + H+ + Phosphate in the cytosol. Phosphoribosylaminoimidazole carboxylase (EC 6.3.4.18), encoded by k79_101_10 or k79_101_11.
- 5-amino-1-(5-phospho-D-ribosyl)imidazole-4-carboxylate <-> 5-phosphoribosyl-5-carboxyaminoimidazole in the cytosol. Phosphoribosylaminoimidazole carboxylase (mutase rxn) (EC 5.4.99.18), encoded by k79_101_11.
- (S)-Dihydroorotate + Fumarate -> Orotate + Succinate in the cytosol. Fumarate dependent DHORD (EC 1.3.98.1), encoded by k79_63_61.
- Orotidine 5'-phosphate + Diphosphate <-> Orotate + 5-Phospho-alpha-D-ribose 1-diphosphate in the cytosol. Orotate phosphoribosyltransferase (EC 2.4.2.10), encoded by k79_63_68.
- L-Glutamine + H2O + 5-Phospho-alpha-D-ribose 1-diphosphate -> L-Glutamate + Diphosphate + 5-Phospho-beta-D-ribosylamine in the cytosol. Glutamine phosphoribosyldiphosphate amidotransferase (EC 2.4.2.14), encoded by k79_101_7.
- ATP + Glycine + 5-Phospho-beta-D-ribosylamine <-> ADP + N1-(5-Phospho-D-ribosyl)glycinamide + H+ + Phosphate in the cytosol. Phosphoribosylglycinamide synthase (EC 6.3.4.13), encoded by k79_101_3 or k79_101_6.
- ATP + Formate + N1-(5-Phospho-D-ribosyl)glycinamide -> ADP + N2-Formyl-N1-(5-phospho-D-ribosyl)glycinamide + H+ + Phosphate in the cytosol. GAR transformylase-T (EC 2.1.2.-), encoded by k79_101_10 or k79_101_5.
- L-Aspartate + Carbamoyl phosphate -> N-Carbamoyl-L-aspartate + H+ + Phosphate in the cytosol. Aspartate carbamoyltransferase (EC 2.1.3.2), encoded by k79_63_56 or k79_63_59 or (k79_63_56 and k79_63_57).
- (S)-Dihydroorotate + H2O <-> N-Carbamoyl-L-aspartate + H+ in the cytosol. Dihydroorotase (EC 3.5.2.3), encoded by k79_63_56 or k79_63_57.
- ATP + L-Glutamine + H2O + UTP -> ADP + CTP + L-Glutamate + 2 H+ + Phosphate in the cytosol. CTP synthase (glutamine) (EC 6.3.4.2), encoded by k79_15_1.
- (S)-Dihydroorotate + Ubiquinone-8 -> Orotate + Ubiquinol-8 in the cytosol. Dihydoorotic acid dehydrogenase (quinone8), encoded by k79_63_60 or k79_63_61 or (k79_63_60 and k79_63_61).
- (S)-Dihydroorotate + Menaquinone 8 -> Menaquinol 8 + Orotate in the cytosol. Dihydroorotic acid (menaquinone-8), encoded by k79_63_61 or (k79_63_60 and k79_63_61).
- (S)-Dihydroorotate + O2 -> Hydrogen peroxide + Orotate in the cytosol. Dihydoorotic acid dehydrogenase  irreversible (EC 1.3.99.11), encoded by k79_63_60 and k79_63_61.
- H2O + IMP + NAD+ -> H+ + NADH + Xanthosine 5'-phosphate in the cytosol. IMP dehydrogenase (EC 1.1.1.205), encoded by k79_101_13.
- ATP + Ammonium + Xanthosine 5'-phosphate -> AMP + GMP + 2 H+ + Diphosphate in the cytosol. GMP synthase (EC 6.3.5.2), encoded by k79_63_40.
- DATP + GMP <-> DADP + GDP in the cytosol. Guanylate kinase  GMPdATP (EC 2.7.4.8), encoded by k79_106_10.
- ATP + L-Glutamine + H2O + Xanthosine 5'-phosphate -> AMP + L-Glutamate + GMP + 2 H+ + Diphosphate in the cytosol. GMP synthase (EC 6.3.5.2), encoded by k79_63_40.
- H+ + Orotidine 5'-phosphate -> CO2 + UMP in the cytosol. Orotidine-5'-phosphate decarboxylase (EC 4.1.1.23), encoded by k79_63_67 or k79_63_68.
- 5-amino-1-(5-phospho-D-ribosyl)imidazole-4-carboxylate + L-Aspartate + ATP -> (S)-2-[5-Amino-1-(5-phospho-D-ribosyl)imidazole-4-carboxamido]succinate + ADP + H+ + Phosphate in the cytosol. Phosphoribosylaminoimidazolesuccinocarboxamide synthase (EC 6.3.2.6), encoded by k79_101_8.
- ATP + Pseudouridine -> ADP + H+ + Pseudouridine 5 phosphate in the cytosol. Pseudouridine kinase, encoded by k79_12_49.
- Alpha-D-Ribose 5-phosphate + Uracil <-> H2O + Pseudouridine 5 phosphate in the cytosol. YUMP synthetase, encoded by k79_54_26 or (k79_54_26 and k79_81_7) or (k79_106_33 and k79_113_16 and k79_31_67).